output_pathwaytools_UTI89 (PaulineGHG/aucomana): PWY-8187
Organism: an organism or community that the file does not name
5 reactions and 5 genes.

- H2O + L-arginine ⇌ ammonium + L-citrulline in the cytosol. putative arginine deiminase, encoded by UTI89_C4857.
- L-ornithine + carbamoyl phosphate ⇌ H+ + L-citrulline + phosphate in the cytosol. ornithine carbamoyltransferase, encoded by (UTI89_C4860) or (UTI89_C4855).
- L-ornithine + 2-oxoglutarate ⇌ L-glutamate + L-glutamate-5-semialdehyde in the cytosol. Ornithine--oxo-glutarate aminotransferase, encoded by UTI89_C3511.
- H+ + H2O + (S)-1-pyrroline-5-carboxylate ⇌ L-glutamate-5-semialdehyde in the cytosol. L-glutamate 5-semialdehyde dehydratase (spontaneous), no gene assigned.
- (S)-1-pyrroline-5-carboxylate + NAD(P)H + 2 H+ → L-proline + NAD(P)+ in the cytosol. pyrroline-5-carboxylate reductase, encoded by UTI89_C0405.